Glycerophospholipid metabolism in Saccharomyces cerevisiae S288C
Subsystem of Results_151015_negative_control_0.25_iMM904_NADcorrected_1127_FTHFLm_g_m_n_c (tlawrence3/Tasmanian-Devil), a genome-scale metabolic model of Saccharomyces cerevisiae S288C. It holds 3 reactions and 3 genes.
The model file names no subsystems; reactions are grouped by the subsystem or pathway that their identifiers have in BiGG, VMH, KEGG or MetaCyc, so a group may be only a fragment of its pathway.

reaction | equation | compartment | EC | gene rule | PMID
Choline kinase | Choline -> Choline_phosphate | cytosol | 2.7.1.32 | CKI1 | -
Choline phosphate cytididyltransferase | Choline_phosphate + CMP -> CDPcholine | cytosol | 2.7.7.15 | PCT1 | -
Glycerol 3 phosphate dehydrogenase  NAD | Dihydroxyacetone_phosphate -> Glycerol 3 phosphate | cytosol | 1.1.1.8, 1.1.1.94 | GPD1 | -